Citrate Lyase Activation (SMP0645907, PW686252)

Organism: Escherichia coli O111:H- str. 11128
Category: Metabolite Pathway / Metabolic
Propagated by homology from SMP0002087

Description:
The citrate lyase activation starts with a 3-dephospho-CoA reacting with ATP and a hydrogen ion through a triphosphoribosyl-dephospho-CoA synthase resulting in a adenine and a 2'-(5'-triphospho-alpha-D-ribosyl)-3'-dephospho-CoA. The latter compound in turn reacts with with a citrate lyase acyl-carrier protein through a apo-citrate lyase phosphoribosyl-dephospho-CoA transferase resulting in the release of a pyrophosphate and a hydrogen ion and a holo citrate lyase acyl-carrier protein.This protein complex can either react with a hydrogen ion and a acetate resulting in the release of a water and an acetyl-holo citrate lyase acyl-carrier protein. The holo acyl-carrier protein creacts with an ATP and an acetate through a citrate lyase synthase resulting in the release of an AMP, a pyrophosphate and an acetyl-holo citrate lyase acyl-ccarrier protein. The holo citrate lyase acyl-carrier protein can also interact with an S-acetyl phosphopantethiene resulting in the release of a 4-phosphopantethiene and an acetyl-holo citrate lyase acyl-carrier protein.

References:
PMID 9278503, PMID 16738553, PMID 11042274